Novobiocin biosynthesis - Caldicellulosiruptor acetigenus I77R1B
KEGG pathway cki00401
Organism: Caldicellulosiruptor acetigenus I77R1B (Prokaryotes > Bacteria > other Bacillota > Caldicellulosiruptor)
Genes are placed on KEGG's reference pathway by orthology. The organism may not use every step.
Class: Metabolism > Biosynthesis of other secondary metabolites

[Reactions]
* L-Tyrosine <=> 3-(4-Hydroxyphenyl)pyruvate. L-Tyrosine + 2-Oxoglutarate <=> 3-(4-Hydroxyphenyl)pyruvate + L-Glutamate (R00734, EC 2.6.1.1, 2.6.1.9). Catalysed by aspartate aminotransferase: Calkr_1109; histidinol-phosphate aminotransferase: Calkr_1462, Calkr_1866.
* Prephenate => 3-(4-Hydroxyphenyl)pyruvate. Prephenate + NAD+ <=> 3-(4-Hydroxyphenyl)pyruvate + CO2 + NADH + H+ (R01728, EC 1.3.1.12). Catalysed by prephenate dehydrogenase: Calkr_1868.
